AGORA2 Escherichia coli KTE234: Primary amine metabolism
Organism: Escherichia coli KTE234
3 reactions and 4 genes.

1. Octopamine hydro-lyase (deaminating) (OPMNHL)
   p-Hydroxyphenylethanolamine ⇌ (4-hydroxyphenyl)acetaldehyde + Ammonium  (cytosol)
   Genes: WP_000174592.1 or A193_RS08745

2. NADH:trimethylamine-N-oxide oxidoreductase, irreversible (FTMAORi)
   FAD + H2O + trimethylamine → FADH2 + H+ + Trimethylamine N-oxide  (cytosol)
   Genes: A193_RS14895 or A193_RS10735

3. NADH:trimethylamine-N-oxide oxidorductase, irreversible (NTMAORi)
   2 H+ + NADH + Trimethylamine N-oxide → H2O + NAD+ + trimethylamine  (cytosol)
   Genes: A193_RS14895 or A193_RS10735